One subsystem of AGORA2 Pseudomonas stutzeri KOS6, a genome-scale metabolic model of Pseudomonas stutzeri KOS6, version 2.01: 7 reactions and 14 genes.
Reactions are grouped by the subsystem they have in other AGORA2 strains.

reaction | equation | compartment | EC | gene rule | PMID
(R)-3-Hydroxybutanoate:NAD+ oxidoreductase | (R)-3-hydroxybutyrate + Nicotinamide adenine dinucleotide <-> Acetoacetate + proton + Nicotinamide adenine dinucleotide - reduced | cytoplasm | 1.1.1.30 | B597_RS40900 | -
Hydroxymethylglutaryl-CoA lyase | Hydroxymethylglutaryl-CoA -> Acetoacetate + Acetyl-CoA | cytoplasm | 4.1.3.4 | B597_RS28400 or B597_RS40300 or B597_RS43280 | -
Acetyl-CoA:butyrate-CoA transferase | Acetyl-CoA + Butyrate -> Acetate + Butanoyl-CoA | cytoplasm | 2.8.3.8 | - | -
acyl-CoA dehydrogenase (butanoyl-CoA) | crotonoyl-CoA(4-) + proton + Nicotinamide adenine dinucleotide - reduced <-> Butanoyl-CoA + Nicotinamide adenine dinucleotide | cytoplasm | 1.3.8.1 | B597_RS45180 or B597_RS36075 or B597_RS39235 or B597_RS33515 | -
acyl-CoA dehydrogenase (butanoyl-CoA) | Butanoyl-CoA + Flavin adenine dinucleotide oxidized <-> crotonoyl-CoA(4-) + Flavin adenine dinucleotide reduced | cytoplasm | 1.3.3.6, 1.3.8.1, 1.3.8.7 | - | -
acetoacetyl-CoA reductase reversible | Acetoacetyl-CoA + proton + Nicotinamide adenine dinucleotide phosphate - reduced -> (S)-3-hydroxybutanoyl-CoA(4-) + Nicotinamide adenine dinucleotide phosphate | cytoplasm | - | B597_RS36090 or B597_RS37980 | -
(S)-3-Hydroxybutanoyl-coa[c] 3-epimerase | (S)-3-hydroxybutanoyl-CoA(4-) <-> (R)-3-hydroxybutanoyl-CoA(4-) | cytoplasm | 5.1.2.3 | B597_RS39790 or B597_RS40260 or B597_RS34820 or B597_RS33900 | -

Subsystem: Butanoate metabolism